One carbon pool by folate in Bdellovibrio bacteriovorus HD100
Subsystem of KBase model GCF_000196175.1, a genome-scale metabolic model of Bdellovibrio bacteriovorus HD100. It holds 6 reactions and 3 genes.
The model file names no subsystems; reactions are grouped by the subsystem or pathway that their identifiers have in BiGG, VMH, KEGG or MetaCyc, so a group may be only a fragment of its pathway.

reaction | equation | compartment | EC | gene rule | PMID
5,10-methylenetetrahydrofolate:NADP+ oxidoreductase | NADP + 5-10-Methylenetetrahydrofolate ⇌ NADPH + 5-10-Methenyltetrahydrofolate | cytosol | 1.5.1.5 | folD [BD_RS15085] | -
5,10-Methenyltetrahydrofolate 5-hydrolase(decyclizing) | H2O + 5-10-Methenyltetrahydrofolate ⇌ H+ + 10-Formyltetrahydrofolate | cytosol | 3.5.4.9 | folD [BD_RS15085] | -
5-Formyltetrahydrofolate cyclo-ligase (ADP-forming) | ATP + 5-Formyltetrahydrofolate → ADP + Phosphate + 5-10-Methenyltetrahydrofolate | cytosol | 6.3.3.2 | BD_RS05410 | -
5,6,7,8-Tetrahydrofolate:NADP+ oxidoreductase | NADP + Tetrahydrofolate ⇌ NADPH + H+ + Dihydrofolate | cytosol | 1.5.1.3 | BD_RS14795 | -
Dihydrofolate:NADP+ oxidoreductase | NADP + Dihydrofolate ⇌ NADPH + H+ + Folate | cytosol | 1.5.1.3 | BD_RS14795 | -
5-methyltetrahydrofolate:NAD+ oxidoreductase | NADH + H+ + 5-10-Methylenetetrahydrofolate → NAD + 5-Methyltetrahydrofolate | cytosol | 1.5.1.20 | - | -

Genes: folD, BD_RS05410, BD_RS14795